# Vitamin B6 metabolism - Paenibacillus polymyxa E681
KEGG pathway ppy00750
Organism: Paenibacillus polymyxa E681 (Prokaryotes > Bacteria > Bacilli > Paenibacillus)
Projected from a reference pathway through KEGG orthologs, so not all of it need apply to this organism.
Class: Metabolism > Metabolism of cofactors and vitamins

Reactions:
  2-Oxo-3-hydroxy-4-phosphobutanoate <=> O-Phospho-4-hydroxy-L-threonine. O-Phospho-4-hydroxy-L-threonine + 2-Oxoglutarate <=> 2-Oxo-3-hydroxy-4-phosphobutanoate + L-Glutamate (R05085, EC 2.6.1.52). Catalysed by phosphoserine aminotransferase: PPE_01423.
  D-Ribose 5-phosphate + D-Glyceraldehyde 3-phosphate + L-Glutamine => Pyridoxal phosphate. D-Ribose 5-phosphate + D-Glyceraldehyde 3-phosphate + L-Glutamine <=> Pyridoxal phosphate + L-Glutamate + 3 H2O + Orthophosphate (R10089, EC 4.3.3.6). Catalysed by pyridoxal 5'-phosphate synthase pdxS subunit: PPE_00090; pyridoxal 5'-phosphate synthase pdxT subunit: PPE_00091.
  O-Phospho-4-hydroxy-L-threonine => 4-Hydroxy-L-threonine. O-Phospho-4-hydroxy-L-threonine + H2O <=> 4-Hydroxy-L-threonine + Orthophosphate (R05086, EC 4.2.3.1). Catalysed by threonine synthase: PPE_03431.
  Pyridoxal => Pyridoxal phosphate. ATP + Pyridoxal <=> ADP + Pyridoxal phosphate (R00174, EC 2.7.1.35). Catalysed by pyridoxine kinase: PPE_04112.
  Pyridoxine => Pyridoxine phosphate. ATP + Pyridoxine <=> ADP + Pyridoxine phosphate (R01909, EC 2.7.1.35). Catalysed by pyridoxine kinase: PPE_04112.
  Pyridoxamine => Pyridoxamine phosphate. ATP + Pyridoxamine <=> ADP + Pyridoxamine phosphate (R02493, EC 2.7.1.35). Catalysed by pyridoxine kinase: PPE_04112.

Compounds on the reference map, across all species:
Pyridoxal phosphate; L-Glutamine; D-Ribose 5-phosphate; D-Glyceraldehyde 3-phosphate; Succinate semialdehyde; Pyridoxal; Glycolaldehyde; D-Erythrose 4-phosphate; Pyridoxine; Pyridoxamine; Pyridoxine phosphate; Pyridoxamine phosphate; 4-Pyridoxate; 4-Pyridoxolactone; 2-(Acetamidomethylene)succinate; 3-Hydroxy-2-methylpyridine-5-carboxylate; 4-Phospho-D-erythronate; 2-(Hydroxymethyl)-4-oxobutanoate; 3-Hydroxy-2-methylpyridine-4,5-dicarboxylate; 2-(Hydroxymethyl)-3-(acetamidomethylene)succinate; 3-Hydroxy-4-hydroxymethyl-2-methylpyridine-5-carboxylate; 2-Methyl-3-hydroxy-5-formylpyridine-4-carboxylate; Isopyridoxal; 5-Pyridoxolactone; 2-Oxo-3-hydroxy-4-phosphobutanoate; O-Phospho-4-hydroxy-L-threonine; 4-Hydroxy-L-threonine; 2-Amino-3-oxo-4-phosphonooxybutyrate; 3-Amino-2-oxopropyl phosphate

Modules complete in this genome:
  Pyridoxal phosphate biosynthesis, R5P + glyceraldehyde-3P + glutamine => pyridoxal-P (M00916)

Related pathways:
  Glycolysis / Gluconeogenesis; Pentose phosphate pathway; Glyoxylate and dicarboxylate metabolism; Butanoate metabolism; Thiamine metabolism
